Carbon metabolism - Acidithiobacillus sp. YTS05
KEGG pathway aciy01200
Organism: Acidithiobacillus sp. YTS05 (Prokaryotes > Bacteria > other Pseudomonadota > Acidithiobacillus)
Genes are placed on KEGG's reference pathway by orthology. The organism may not use every step.
Class: Pathway map

## Reductive pentose phosphate cycle (Calvin cycle) (module M00165, complete in this genome)
1. CO2 + D-Ribulose 1,5-bisphosphate => 3-Phospho-D-glycerate. D-Ribulose 1,5-bisphosphate + CO2 + H2O <=> 2 3-Phospho-D-glycerate (R00024, EC 4.1.1.39). Catalysed by ribulose-bisphosphate carboxylase large chain: MQE22_03930, MQE22_05610; ribulose-bisphosphate carboxylase small chain: MQE22_03935.
2. 3-Phospho-D-glycerate <=> 3-Phospho-D-glyceroyl phosphate. ATP + 3-Phospho-D-glycerate <=> ADP + 3-Phospho-D-glyceroyl phosphate (R01512, EC 2.7.2.3). Catalysed by phosphoglycerate kinase: MQE22_00685.
3. 3-Phospho-D-glyceroyl phosphate <=> D-Glyceraldehyde 3-phosphate. D-Glyceraldehyde 3-phosphate + Orthophosphate + NAD+ <=> 3-Phospho-D-glyceroyl phosphate + NADH + H+ (R01061, EC 1.2.1.12). Catalysed by glyceraldehyde 3-phosphate dehydrogenase (phosphorylating): gap (MQE22_00680).
4. D-Glyceraldehyde 3-phosphate <=> Glycerone phosphate (R01015, EC 5.3.1.1). Catalysed by triosephosphate isomerase (TIM): tpiA (MQE22_10940).
5. D-Glyceraldehyde 3-phosphate + Glycerone phosphate <=> D-Fructose 1,6-bisphosphate. D-Fructose 1,6-bisphosphate <=> Glycerone phosphate + D-Glyceraldehyde 3-phosphate (R01068, EC 4.1.2.13). Catalysed by fructose-bisphosphate aldolase, class II: fba (MQE22_00695); fructose-bisphosphate aldolase / 6-deoxy-5-ketofructose 1-phosphate synthase: MQE22_05275.
6. D-Fructose 1,6-bisphosphate => D-Fructose 6-phosphate. D-Fructose 1,6-bisphosphate + H2O <=> D-Fructose 6-phosphate + Orthophosphate (R00762, EC 3.1.3.11). Catalysed by fructose-1,6-bisphosphatase II: glpX (MQE22_00670); fructose-1,6-bisphosphatase I: MQE22_12400.
7. D-Fructose 6-phosphate + D-Glyceraldehyde 3-phosphate <=> D-Erythrose 4-phosphate + D-Xylulose 5-phosphate (R01067, EC 2.2.1.1). Catalysed by transketolase: tkt (MQE22_00675).
8. D-Erythrose 4-phosphate + Glycerone phosphate => Sedoheptulose 1,7-bisphosphate. Sedoheptulose 1,7-bisphosphate <=> Glycerone phosphate + D-Erythrose 4-phosphate (R01829, EC 4.1.2.13). Catalysed by fructose-bisphosphate aldolase, class II: fba.
9. From the product of step 7: D-Erythrose 4-phosphate + D-Fructose 6-phosphate <=> Sedoheptulose 7-phosphate + D-Glyceraldehyde 3-phosphate. Sedoheptulose 7-phosphate + D-Glyceraldehyde 3-phosphate <=> D-Erythrose 4-phosphate + D-Fructose 6-phosphate (R08575, EC 2.2.1.2). Catalysed by transaldolase: tal (MQE22_02350).
10. From the product of step 8: Sedoheptulose 1,7-bisphosphate => Sedoheptulose 7-phosphate. Reaction R01845. No gene is listed for this step.
11. Sedoheptulose 7-phosphate + D-Glyceraldehyde 3-phosphate <=> D-Ribose 5-phosphate + D-Xylulose 5-phosphate (R01641, EC 2.2.1.1). Catalysed by transketolase: tkt.
12. D-Ribose 5-phosphate <=> D-Ribulose 5-phosphate (R01056, EC 5.3.1.6). Catalysed by ribose 5-phosphate isomerase A: rpiA (MQE22_09440).
13. From the product of step 11: D-Xylulose 5-phosphate <=> D-Ribulose 5-phosphate. D-Ribulose 5-phosphate <=> D-Xylulose 5-phosphate (R01529, EC 5.1.3.1). Catalysed by ribulose-phosphate 3-epimerase: rpe (MQE22_00700).
14. D-Ribulose 5-phosphate => D-Ribulose 1,5-bisphosphate. ATP + D-Ribulose 5-phosphate <=> ADP + D-Ribulose 1,5-bisphosphate (R01523, EC 2.7.1.19). Catalysed by phosphoribulokinase: MQE22_01265.

## Pentose phosphate pathway (Pentose phosphate cycle) (module M00004, complete in this genome)
1. beta-D-Glucose 6-phosphate => D-Glucono-1,5-lactone 6-phosphate. beta-D-Glucose 6-phosphate + NADP+ <=> D-Glucono-1,5-lactone 6-phosphate + NADPH + H+ (R02736, EC 1.1.1.363, 1.1.1.49). Catalysed by glucose-6-phosphate 1-dehydrogenase: zwf (MQE22_09030). Alternatively: beta-D-Glucose 6-phosphate + NAD+ <=> D-Glucono-1,5-lactone 6-phosphate + NADH + H+ (R10907, EC 1.1.1.363). Catalysed by glucose-6-phosphate 1-dehydrogenase: zwf.
2. D-Glucono-1,5-lactone 6-phosphate => 6-Phospho-D-gluconate. D-Glucono-1,5-lactone 6-phosphate + H2O <=> 6-Phospho-D-gluconate (R02035, EC 3.1.1.31). Catalysed by 6-phosphogluconolactonase: pgl (MQE22_02170).
3. 6-Phospho-D-gluconate => D-Ribulose 5-phosphate. 6-Phospho-D-gluconate + NADP+ <=> D-Ribulose 5-phosphate + CO2 + NADPH + H+ (R01528, EC 1.1.1.44). Catalysed by 6-phosphogluconate dehydrogenase: gnd (MQE22_09025). Alternatively: 6-Phospho-D-gluconate + NAD+ <=> D-Ribulose 5-phosphate + CO2 + NADH + H+ (R10221, EC 1.1.1.343). Catalysed by 6-phosphogluconate dehydrogenase: gnd.
4. D-Ribulose 5-phosphate <=> D-Xylulose 5-phosphate. Reaction R01529 (rpe), as in step 13 of module M00165.
5. From the product of step 3: D-Ribulose 5-phosphate <=> D-Ribose 5-phosphate. Reaction R01056 (rpiA), as in step 12 of module M00165.
6. D-Ribose 5-phosphate + D-Xylulose 5-phosphate <=> Sedoheptulose 7-phosphate + D-Glyceraldehyde 3-phosphate. Reaction R01641 (tkt), as in step 11 of module M00165.
7. Sedoheptulose 7-phosphate + D-Glyceraldehyde 3-phosphate <=> D-Erythrose 4-phosphate + D-Fructose 6-phosphate. Reaction R08575 (tal), as in step 9 of module M00165.
8. D-Erythrose 4-phosphate + D-Xylulose 5-phosphate <=> D-Fructose 6-phosphate + D-Glyceraldehyde 3-phosphate. Reaction R01067 (tkt), as in step 7 of module M00165.
9. D-Fructose 6-phosphate <=> alpha-D-Glucose 6-phosphate. alpha-D-Glucose 6-phosphate <=> D-Fructose 6-phosphate (R13199, EC 5.3.1.9). Catalysed by glucose-6-phosphate isomerase: pgi (MQE22_00970).
10. alpha-D-Glucose 6-phosphate <=> beta-D-Glucose 6-phosphate (R02739, EC 5.3.1.9). Catalysed by glucose-6-phosphate isomerase: pgi.

## Glycolysis, core module involving three-carbon compounds (module M00002, complete in this genome)
1. Glycerone phosphate <=> D-Glyceraldehyde 3-phosphate. Reaction R01015 (tpiA), as in step 4 of module M00165.
2. D-Glyceraldehyde 3-phosphate <=> 3-Phospho-D-glyceroyl phosphate. Reaction R01061 (gap), as in step 3 of module M00165.
3. 3-Phospho-D-glyceroyl phosphate <=> 3-Phospho-D-glycerate. Reaction R01512 (MQE22_00685), as in step 2 of module M00165.
4. 3-Phospho-D-glycerate <=> 2-Phospho-D-glycerate. 2-Phospho-D-glycerate <=> 3-Phospho-D-glycerate (R01518, EC 5.4.2.12). Catalysed by 2,3-bisphosphoglycerate-independent phosphoglycerate mutase: gpmI (MQE22_01215), gpmI (MQE22_06790).
5. 2-Phospho-D-glycerate <=> Phosphoenolpyruvate. 2-Phospho-D-glycerate <=> Phosphoenolpyruvate + H2O (R00658, EC 4.2.1.11). Catalysed by enolase 1/2/3: eno (MQE22_04770), eno (MQE22_05265).
6. Phosphoenolpyruvate => Pyruvate. ATP + Pyruvate <=> ADP + Phosphoenolpyruvate (R00200, EC 2.7.1.40). Catalysed by pyruvate kinase: pyk (MQE22_00690), pyk (MQE22_05270).

## Glycine cleavage system (module M00621, complete in this genome)
1. Glycine + Lipoylprotein <=> [Protein]-S8-aminomethyldihydrolipoyllysine + CO2 (R03425, EC 1.4.4.2). Catalysed by glycine cleavage system P protein (glycine dehydrogenase) subunit 1: gcvPA (MQE22_04890); glycine cleavage system P protein (glycine dehydrogenase) subunit 2: gcvPB (MQE22_04895).
2. [Protein]-S8-aminomethyldihydrolipoyllysine + Tetrahydrofolate <=> Dihydrolipoylprotein + 5,10-Methylenetetrahydrofolate + Ammonia (R04125, EC 2.1.2.10). Catalysed by glycine cleavage system T protein (aminomethyltransferase): gcvT (MQE22_04880).
3. Dihydrolipoylprotein => Lipoylprotein. Dihydrolipoylprotein + NAD+ <=> Lipoylprotein + NADH + H+ (R03815, EC 1.8.1.4). Catalysed by dihydrolipoyl dehydrogenase: MQE22_05260.
4. From the substrate of step 2: Glycine + Tetrahydrofolate => Ammonia + 5,10-Methylenetetrahydrofolate. Glycine + Tetrahydrofolate + NAD+ <=> 5,10-Methylenetetrahydrofolate + Ammonia + CO2 + NADH + H+ (R01221, EC 1.4.1.27). Catalysed by glycine cleavage system P protein (glycine dehydrogenase) subunit 1: gcvPA; glycine cleavage system P protein (glycine dehydrogenase) subunit 2: gcvPB; dihydrolipoyl dehydrogenase: MQE22_05260; glycine cleavage system T protein (aminomethyltransferase): gcvT; glycine cleavage system H protein: MQE22_00400, MQE22_02770, gcvH (MQE22_02780), gcvH (MQE22_04885), MQE22_05500.

## Citrate cycle, first carbon oxidation, oxaloacetate => 2-oxoglutarate (module M00010, complete in this genome)
1. Oxaloacetate + Acetyl-CoA <=> Citrate. Citrate + CoA <=> Acetyl-CoA + H2O + Oxaloacetate (R00351, EC 2.3.3.5). Catalysed by 2-methylcitrate synthase: MQE22_12150.
2. Citrate => Isocitrate. Citrate <=> cis-Aconitate + H2O (R01325, EC 4.2.1.3). Catalysed by aconitate hydratase A / 2-methylisocitrate dehydratase: MQE22_02370. Then: Isocitrate <=> cis-Aconitate + H2O (R01900, EC 4.2.1.3). Catalysed by aconitate hydratase A / 2-methylisocitrate dehydratase: MQE22_02370. Alternatively: Citrate <=> Isocitrate (R01324, EC 4.2.1.3). Catalysed by aconitate hydratase A / 2-methylisocitrate dehydratase: MQE22_02370.
3. Isocitrate => 2-Oxoglutarate. Isocitrate + NADP+ <=> Oxalosuccinate + NADPH + H+ (R01899, EC 1.1.1.42). Catalysed by isocitrate dehydrogenase: icd (MQE22_02375). Then: Oxalosuccinate <=> 2-Oxoglutarate + CO2 (R00268, EC 1.1.1.42). Catalysed by isocitrate dehydrogenase: icd. Alternatively: Isocitrate + NADP+ <=> 2-Oxoglutarate + CO2 + NADPH + H+ (R00267, EC 1.1.1.42). Catalysed by isocitrate dehydrogenase: icd.

## C4-dicarboxylic acid cycle, NADP - malic enzyme type (module M00172, partly present)
1. Phosphoenolpyruvate => Oxaloacetate. Orthophosphate + Oxaloacetate <=> H2O + Phosphoenolpyruvate + CO2 (R00345, EC 4.1.1.31). Catalysed by phosphoenolpyruvate carboxylase: ppc (MQE22_07205).
2. Oxaloacetate <=> (S)-Malate. Reaction R00343. No gene is listed for this step.
3. (S)-Malate <=> Pyruvate + CO2. (S)-Malate + NADP+ <=> Pyruvate + CO2 + NADPH + H+ (R00216, EC 1.1.1.40). Catalysed by malate dehydrogenase (oxaloacetate-decarboxylating)(NADP+): MQE22_07550.
4. Pyruvate => Phosphoenolpyruvate. Reaction R00206. No gene is listed for this step.

## Further reactions
- Acetyl-CoA => Malonyl-CoA. ATP + Acetyl-CoA + HCO3- <=> ADP + Orthophosphate + Malonyl-CoA (R00742, EC 6.4.1.2). Catalysed by acetyl-CoA carboxylase, biotin carboxylase subunit: accC (MQE22_12455); acetyl-CoA carboxylase carboxyl transferase subunit alpha: MQE22_07325; acetyl-CoA carboxylase carboxyl transferase subunit beta: accD (MQE22_07700); acetyl-CoA carboxylase biotin carboxyl carrier protein: accB (MQE22_12460).
- Fumarate <=> (S)-Malate. (S)-Malate <=> Fumarate + H2O (R01082, EC 4.2.1.2). Catalysed by fumarate hydratase, class II: fumC (MQE22_09815).
- Pyruvate => Phosphoenolpyruvate. ATP + Pyruvate + H2O <=> AMP + Phosphoenolpyruvate + Orthophosphate (R00199, EC 2.7.9.2). Catalysed by pyruvate, water dikinase: MQE22_05645, ppsA (MQE22_06785).
- Succinate <=> Succinyl-CoA. ATP + Succinate + CoA <=> ADP + Orthophosphate + Succinyl-CoA (R00405, EC 6.2.1.5). Catalysed by succinyl-CoA synthetase alpha subunit: sucD (MQE22_02390); succinyl-CoA synthetase beta subunit: sucC (MQE22_02380).
- D-Ribulose 1,5-bisphosphate => 2-Phosphoglycolate + 3-Phospho-D-glycerate. D-Ribulose 1,5-bisphosphate + Oxygen <=> 3-Phospho-D-glycerate + 2-Phosphoglycolate (R03140, EC 4.1.1.39). Catalysed by ribulose-bisphosphate carboxylase large chain: MQE22_03930, MQE22_05610; ribulose-bisphosphate carboxylase small chain: MQE22_03935.
- Glycine => L-Serine. 5,10-Methylenetetrahydrofolate + Glycine + H2O <=> Tetrahydrofolate + L-Serine (R00945, EC 2.1.2.1). Catalysed by glycine hydroxymethyltransferase: MQE22_01770.
- Acetate <=> Acetyl phosphate. ATP + Acetate <=> ADP + Acetyl phosphate (R00315, EC 2.7.2.1). Catalysed by acetate kinase: MQE22_06825.
- Acetate => Acetyl-CoA. ATP + Acetate + CoA <=> AMP + Diphosphate + Acetyl-CoA (R00235, EC 6.2.1.1). Catalysed by acetyl-CoA synthetase: acs (MQE22_05230).
- 10-Formyltetrahydrofolate => 5,10-Methenyltetrahydrofolate. 5,10-Methenyltetrahydrofolate + H2O <=> 10-Formyltetrahydrofolate + H+ (R01655, EC 3.5.4.9). Catalysed by methylenetetrahydrofolate dehydrogenase (NADP+) / methenyltetrahydrofolate cyclohydrolase: folD (MQE22_06000).
- 5,10-Methenyltetrahydrofolate => 5,10-Methylenetetrahydrofolate. 5,10-Methylenetetrahydrofolate + NADP+ <=> 5,10-Methenyltetrahydrofolate + NADPH (R01220, EC 1.5.1.5). Catalysed by methylenetetrahydrofolate dehydrogenase (NADP+) / methenyltetrahydrofolate cyclohydrolase: folD.
- 5,10-Methylenetetrahydrofolate => 5-Methyltetrahydrofolate. 5-Methyltetrahydrofolate + NAD+ <=> 5,10-Methylenetetrahydrofolate + NADH + H+ (R07168, EC 1.5.1.54). Catalysed by methylenetetrahydrofolate reductase (NADH): metF (MQE22_01260).
- 3-Phosphonooxypyruvate => O-Phospho-L-serine. O-Phospho-L-serine + 2-Oxoglutarate <=> 3-Phosphonooxypyruvate + L-Glutamate (R04173, EC 2.6.1.52). Catalysed by phosphoserine aminotransferase: serC (MQE22_08330).
- L-Serine => O-Acetyl-L-serine. L-Serine + Acetyl-CoA <=> O-Acetyl-L-serine + CoA (R00586, EC 2.3.1.30). Catalysed by serine O-acetyltransferase: cysE (MQE22_07495).
- D-Ribose 5-phosphate <=> 5-Phospho-alpha-D-ribose 1-diphosphate. ATP + D-Ribose 5-phosphate <=> AMP + 5-Phospho-alpha-D-ribose 1-diphosphate (R01049, EC 2.7.6.1). Catalysed by ribose-phosphate pyrophosphokinase: MQE22_00950.
- (Z)-But-2-ene-1,2,3-tricarboxylate <=> (2S,3R)-3-Hydroxybutane-1,2,3-tricarboxylate. (2S,3R)-3-Hydroxybutane-1,2,3-tricarboxylate <=> (Z)-But-2-ene-1,2,3-tricarboxylate + H2O (R04425, EC 4.2.1.99). Catalysed by aconitate hydratase A / 2-methylisocitrate dehydratase: MQE22_02370.
- Pyruvate => Acetyl-CoA. Pyruvate + CoA + NAD+ <=> Acetyl-CoA + CO2 + NADH + H+ (R00209, EC 1.2.1.104). Catalysed by pyruvate dehydrogenase E1 component subunit alpha: MQE22_06800, pdhA (MQE22_12175); pyruvate dehydrogenase E1 component subunit beta: MQE22_06815, MQE22_12170; dihydrolipoyl dehydrogenase: MQE22_05260.
- 2-Oxoglutarate => Succinyl-CoA. 2-Oxoglutarate + CoA + NAD+ <=> Succinyl-CoA + CO2 + NADH + H+ (R08549, EC 1.2.1.105). Catalysed by dihydrolipoyl dehydrogenase: MQE22_05260.
- alpha-D-Glucose 6-phosphate <=> beta-D-Fructose 6-phosphate (R02740, EC 5.3.1.9). Catalysed by glucose-6-phosphate isomerase: pgi.
- L-Serine => Ammonia + Pyruvate. L-Serine <=> Pyruvate + Ammonia (R00220, EC 4.3.1.19). Catalysed by threonine dehydratase: ilvA (MQE22_09245).
- Formaldehyde => Formate. S-Formylglutathione + H2O <=> Formate + Glutathione (R00527, EC 3.1.2.12). Catalysed by S-formylglutathione hydrolase: fghA (MQE22_01105).
- Formaldehyde => Formate. S-(Hydroxymethyl)glutathione + NAD+ <=> S-Formylglutathione + NADH + H+ (R06983, EC 1.1.1.284). Catalysed by S-(hydroxymethyl)glutathione dehydrogenase / alcohol dehydrogenase: MQE22_01100.
- Links beta-D-Glucose and D-Glucono-1,5-lactone. beta-D-Glucose + NAD+ <=> D-Glucono-1,5-lactone + NADH + H+ (R01520, EC 1.1.1.47). Catalysed by glucose 1-dehydrogenase: fabG (MQE22_03100).
- Links beta-D-Glucose and D-Glucono-1,5-lactone. beta-D-Glucose + NADP+ <=> D-Glucono-1,5-lactone + NADPH + H+ (R01521, EC 1.1.1.47). Catalysed by glucose 1-dehydrogenase: fabG.

## Modules complete in this genome
- Citrate cycle, first carbon oxidation, oxaloacetate => 2-oxoglutarate (M00010)
- Glycolysis, core module involving three-carbon compounds (M00002)
- Pentose phosphate pathway (Pentose phosphate cycle) (M00004)
- PRPP biosynthesis, ribose-5P => PRPP (M00005)
- Pentose phosphate pathway, oxidative phase, glucose-6P => ribulose-5P (M00006)
- Pentose phosphate pathway, non-oxidative phase, fructose-6P => ribose-5P (M00007)
- Glycine cleavage system (M00621)
- Reductive pentose phosphate cycle (Calvin cycle) (M00165)
